AGORA2 Bacteroides xylanisolvens CL03T12C04: Zeatin biosynthesis
Organism: Bacteroides xylanisolvens CL03T12C04
3 reactions and 3 genes.

1. 2-Isopentenyl-diphosphate:ATP delta2-isopentenyltransferase
   ATP + Dimethylallyl diphosphate + proton ⇌ Isopentenyladenosine-5-triphosphate + Diphosphate  (cytosol)
   Genes: HMPREF1074_RS07840 or WP_032812032.1

2. 2-Isopentenyl-diphosphate:ADP delta2-isopentenyltransferase
   ADP + Dimethylallyl diphosphate + proton ⇌ Isopnetenyladenosine-5-diphosphate + Diphosphate  (cytosol)
   Genes: HMPREF1074_RS07840 or WP_032812032.1

3. Thiazole tautomerase (TenI)
   2-[(2R,5Z)-2-Carboxy-4-methylthiazol-5(2H)-ylidene]ethyl phosphate ⇌ 4-Methyl-5-[2-(phosphonooxy)ethyl]-1,3-thiazole-2-carboxylate  (cytosol)
   Genes: 997892.3.1930_3.peg

Genes: HMPREF1074_RS07840, WP_032812032.1, 997892.3.1930_3.peg